One subsystem of output_orthofinder_from_IAI1 (PaulineGHG/aucomana), a genome-scale metabolic model of an organism or community that the file does not name: 4 reactions and 7 genes.

reaction | equation | compartment | EC | gene rule | PMID
glycerate kinase II | D-glycerate + ATP → H+ + 2-phospho-D-glycerate + ADP | cytosol | - | (LF82_0889) or (LF82_0804) | -
glycolate oxidase | an oxidized unknown electron carrier + glycolate → a reduced unknown two electron carrier + glyoxylate | cytosol | - | (LF82_0833) or (LF82_0831) | -
glyoxylate carboligase | H+ + 2 glyoxylate → CO2 + tartronate semialdehyde | cytosol | - | LF82_732 and LF82_0816 | -
tartronate semialdehyde reductase | D-glycerate + NAD+ ⇌ H+ + tartronate semialdehyde + NADH | cytosol | - | LF82_0807 | -

Genes: LF82_0889, LF82_0804, LF82_0833, LF82_0831, LF82_732, LF82_0816, LF82_0807

Subsystem: glycolate and glyoxylate degradation I